Cecum.out.p_ctg.gfa.seq.fa.len.circular.fa.120 (ParkinsonLab/ChickenGIT_modeling): (R)- and (S)-3-hydroxybutanoate biosynthesis (engineered)
Organism: an organism or community that the file does not name
9 reactions and 1 gene.

1. (3R)-3-Hydroxyacyl-CoA:NADP+ oxidoreductase (rxn06038_c0), EC 1.1.1.36
   NADP + (R)-3-Hydroxyacyl-CoA ⇌ H+ + NADPH + 3-Oxoacyl-CoA  (cytosol)
   Genes: Cecum_out_p_ctg_gfa_seq_fa_len_circular__196595_195864

2. 3_Hydroxybutyryl_CoA_reductase (rxn11381_c0), EC 1.1.1.36
   NAD + M_3_Hydroxybutyryl_CoA ⇌ 2 H+ + NADH + Acetoacetyl-CoA  (cytosol)
   Genes: Cecum_out_p_ctg_gfa_seq_fa_len_circular__196595_195864

3. (R)-3-Hydroxybutanoyl-CoA:NADP+ oxidoreductase (rxn01453_c0), EC 1.1.1.36
   H+ + NADPH + Acetoacetyl-CoA → NADP + (R)-3-Hydroxybutanoyl-CoA  (cytosol)
   Genes: Cecum_out_p_ctg_gfa_seq_fa_len_circular__196595_195864

4. (S)-3-Hydroxybutanoyl-CoA:NADP+ oxidoreductase (rxn03861_c0), EC 1.1.1.36
   2 H+ + NADPH + Acetoacetyl-CoA → NADP + 3-Hydroxybutanoyl-CoA  (cytosol)
   Genes: Cecum_out_p_ctg_gfa_seq_fa_len_circular__196595_195864

5. (3R)-3-Hydroxyacyl-CoA:NADP+ oxidoreductase (rxn12767_c0), EC 1.1.1.36
   H+ + NADPH + 3-Oxodecanoyl-CoA ⇌ NADP + (R)-Hydroxydecanoyl-CoA  (cytosol)
   Genes: Cecum_out_p_ctg_gfa_seq_fa_len_circular__196595_195864

6. (R)-Hydroxyacyl-CoA:NADP oxidoreductase (rxn12768_c0), EC 1.1.1.36
   H+ + NADPH + 3-Oxododecanoyl-CoA ⇌ NADP + (R)-3-Hydroxydodecanoyl-CoA  (cytosol)
   Genes: Cecum_out_p_ctg_gfa_seq_fa_len_circular__196595_195864

7. (3R)-3-Hydroxyacyl-CoA:NADP+ oxidoreductase (rxn12769_c0), EC 1.1.1.36
   H+ + NADPH + 3-Oxotetradecanoyl-CoA ⇌ NADP + (R)-3-hydroxytetradecanoyl-coa  (cytosol)
   Genes: Cecum_out_p_ctg_gfa_seq_fa_len_circular__196595_195864

8. (3R)-3-Hydroxyacyl-CoA:NADP+ oxidoreductase (rxn12770_c0), EC 1.1.1.36
   H+ + NADPH + 3-Oxohexanoyl-CoA ⇌ NADP + (R)-Hydroxyhexanoyl-CoA  (cytosol)
   Genes: Cecum_out_p_ctg_gfa_seq_fa_len_circular__196595_195864

9. (3R)-3-Hydroxyacyl-CoA:NADP+ oxidoreductase (rxn12771_c0), EC 1.1.1.36
   H+ + NADPH + 3-Oxooctanoyl-CoA ⇌ NADP + (R)-Hydroxyoctanoyl-CoA  (cytosol)
   Genes: Cecum_out_p_ctg_gfa_seq_fa_len_circular__196595_195864